Pyrimidine synthesis in Campylobacter fetus subsp. fetus 82-40
Subsystem of AGORA 1.03 Campylobacter fetus subsp. fetus 82-40, a genome-scale metabolic model of Campylobacter fetus subsp. fetus 82-40. It holds 11 reactions and 12 genes.

1. Carbamoyl-Phosphate Synthase (Glutamine-Hydrolysing) (CBPS), EC 6.3.5.5
   2 ATP + L-glutamine + H2O + Bicarbonate -> 2 ADP + Carbamoyl phosphate + L-glutamate(1-) + 2 H+ + phosphate  (cytosol)
   Genes: 360106.5.peg.309 or 360106.5.peg.363

2. aspartate carbamoyltransferase (ASPCT), EC 2.1.3.2
   L-aspartate(1-) + Carbamoyl phosphate -> N-Carbamoyl-L-aspartate + H+ + phosphate  (cytosol)
   Genes: 360106.5.peg.1410

3. Dihydroorotase (DHORTS), EC 3.5.2.3
   (S)-dihydroorotate + H2O <-> N-Carbamoyl-L-aspartate + H+  (cytosol)
   Genes: 360106.5.peg.1411

4. CTP Synthase (Glutamine) (CTPS2), EC 6.3.4.2
   ATP + L-glutamine + H2O + UTP -> ADP + CTP + L-glutamate(1-) + 2 H+ + phosphate  (cytosol)
   Genes: 360106.5.peg.1673

5. dihydoorotic acid dehydrogenase (quinone8) (DHORD2)
   (S)-dihydroorotate + Ubiquinone-8 -> Orotate + Ubiquinol-8  (cytosol)
   Genes: 360106.5.peg.746

6. Orotidine-5-phosphate pyrophosphate phosphoribosyltransferase (OROTPT)
   Orotate + 5-Phospho-alpha-D-ribose 1-diphosphate -> Orotidine 5-phosphate + Diphosphate  (cytosol)
   Genes: 360106.5.peg.1697

7. Orotidine-5-Phosphate Decarboxylase (OMPDC), EC 4.1.1.23
   H+ + Orotidine 5-phosphate -> CO2 + UMP  (cytosol)
   Genes: 360106.5.peg.1271

8. dihydroorotic acid (menaquinone-8) (DHORD5)
   (S)-dihydroorotate + Menaquinone 8 -> Menaquinol 8 + Orotate  (cytosol)
   Genes: 360106.5.peg.746

9. thymidine kinase GTPThymidine (TMDK2)
   GTP + Thymidine -> dTMP + GDP + H+  (cytosol)

10. Uridine Kinase (ATP:Uridine) (URIK1), EC 2.7.1.213, 2.7.1.48
   ATP + Uridine -> ADP + H+ + UMP  (cytosol)

11. yUMP synthetase (YUMPS)
   alpha-D-Ribose 5-phosphate + uracil <-> H2O + Pseudouridine 5-phosphate  (cytosol)
   Genes: (g.1066.peg.1580 and g.1066.peg.1559) or (unknown gene and (g.1066.peg.831 or g.1066.peg.648) and unknown genes

Genes: 360106.5.peg.1410, 360106.5.peg.309, 360106.5.peg.363, 360106.5.peg.1673, 360106.5.peg.746, 360106.5.peg.1411, 360106.5.peg.1271, 360106.5.peg.1697, g.1066.peg.1580, g.1066.peg.1559, g.1066.peg.831, g.1066.peg.648